polyhydroxybutanoate biosynthesis in an organism or community that the file does not name
Subsystem of akk_GCF_018847015.1 (Zhangjyfree/fast-mic-manuscript), a genome-scale metabolic model of an organism or community that the file does not name. It holds 9 reactions and 1 gene.

1. (3R)-3-Hydroxyacyl-CoA:NADP+ oxidoreductase, EC 1.1.1.36
   NADP + (R)-3-Hydroxyacyl-CoA ⇌ H+ + NADPH + 3-Oxoacyl-CoA  (cytosol)
   Genes: NZ_CP072018_1_1371

2. 3_Hydroxybutyryl_CoA_reductase, EC 1.1.1.36
   NAD + M_3_Hydroxybutyryl_CoA ⇌ 2 H+ + NADH + Acetoacetyl-CoA  (cytosol)
   Genes: NZ_CP072018_1_1371

3. (R)-3-Hydroxybutanoyl-CoA:NADP+ oxidoreductase, EC 1.1.1.36
   H+ + NADPH + Acetoacetyl-CoA → NADP + (R)-3-Hydroxybutanoyl-CoA  (cytosol)
   Genes: NZ_CP072018_1_1371

4. (S)-3-Hydroxybutanoyl-CoA:NADP+ oxidoreductase, EC 1.1.1.36
   2 H+ + NADPH + Acetoacetyl-CoA → NADP + 3-Hydroxybutanoyl-CoA  (cytosol)
   Genes: NZ_CP072018_1_1371

5. (3R)-3-Hydroxyacyl-CoA:NADP+ oxidoreductase, EC 1.1.1.36
   H+ + NADPH + 3-Oxodecanoyl-CoA ⇌ NADP + (R)-Hydroxydecanoyl-CoA  (cytosol)
   Genes: NZ_CP072018_1_1371

6. (R)-Hydroxyacyl-CoA:NADP oxidoreductase, EC 1.1.1.36
   H+ + NADPH + 3-Oxododecanoyl-CoA ⇌ NADP + (R)-3-Hydroxydodecanoyl-CoA  (cytosol)
   Genes: NZ_CP072018_1_1371

7. (3R)-3-Hydroxyacyl-CoA:NADP+ oxidoreductase, EC 1.1.1.36
   H+ + NADPH + 3-Oxotetradecanoyl-CoA ⇌ NADP + (R)-3-hydroxytetradecanoyl-coa  (cytosol)
   Genes: NZ_CP072018_1_1371

8. (3R)-3-Hydroxyacyl-CoA:NADP+ oxidoreductase, EC 1.1.1.36
   H+ + NADPH + 3-Oxohexanoyl-CoA ⇌ NADP + (R)-Hydroxyhexanoyl-CoA  (cytosol)
   Genes: NZ_CP072018_1_1371

9. (3R)-3-Hydroxyacyl-CoA:NADP+ oxidoreductase, EC 1.1.1.36
   H+ + NADPH + 3-Oxooctanoyl-CoA ⇌ NADP + (R)-Hydroxyoctanoyl-CoA  (cytosol)
   Genes: NZ_CP072018_1_1371